Alanine and aspartate metabolism in Escherichia coli DEC9E
Subsystem of AGORA2 Escherichia coli DEC9E, a genome-scale metabolic model of Escherichia coli DEC9E, version 2.01. It holds 11 reactions and 18 genes.

reaction | equation | compartment | EC | gene rule | PMID
Alanine Racemase | L-alanine ⇌ D-alanine | cytosol | 5.1.1.1 | 868179.3.1617.peg or 868179.3.5104.peg | -
D-alanine--D-alanine ligase (EC 6.3.2.4) | 2 D-alanine + ATP → ADP + D-Alanyl-D-alanine + proton + hydrogenphosphate | cytosol | 6.3.2.4 | - | -
D-Amino acid dehydrogenase | D-alanine + Flavin adenine dinucleotide oxidized + Water → Flavin adenine dinucleotide reduced + Ammonium + Pyruvate | cytosol | 1.4.99.1 | BE89_RS17625 or WP_001266908.1 | -
N-Acetyl-L-Aspartate Amidohydrolase | N-acetyl-L-aspartate(2-) + Water → Acetate + L-aspartate | cytosol | 3.5.1.15 | BE89_RS14375 | -
Argininosuccinate Synthase | L-aspartate + ATP + L-citrulline → AMP + N(omega)-(L-Arginino)succinate + proton + Diphosphate | cytosol | 6.3.4.5 | 868179.3.4203_23.peg | -
Argininosuccinate Lyase | N(omega)-(L-Arginino)succinate ⇌ L-arginine + Fumarate | cytosol | 4.3.2.1 | 868179.3.1577_25.peg or 868179.3.4516_26.peg | -
Asparagine Synthase (Glutamine-Hydrolysing) | L-aspartate + ATP + L-glutamine + Water → AMP + L-asparagine + L-glutamate + proton + Diphosphate | cytosol | 6.3.5.4 | 868179.3.770_11.peg | -
L Aspartate ammonia ligase ADP forming | L-aspartate + ATP + Ammonium ⇌ ADP + L-asparagine + proton + hydrogenphosphate | cytosol | - | BE89_RS07230 | -
L-Asparagine Amidohydrolase / Cyanoamino Acid Metabolism / Nitrogen Metabolism Ec:3.5.1.1 Ec:3.5.1.38 | L-asparagine + Water → L-aspartate + Ammonium | cytosol | 3.5.1.38 | 868179.3.2365_16.peg or 868179.3.3844_15.peg or 868179.3.3845_15.peg | -
asparagine synthetase | L-aspartate + ATP + Ammonium → AMP + L-asparagine + proton + Diphosphate | cytosol | 6.3.1.1 | 868179.3.4660.peg | -
Aspartate Transaminase | 2-Oxoglutarate + L-aspartate ⇌ L-glutamate + Oxaloacetate | cytosol | 2.6.1.1 | 868179.3.1135.peg or 868179.3.1898.peg or 868179.3.1899.peg or 868179.3.5502.peg | -